AGORA2 Ruminococcaceae nov ERR1022445: Glycerophospholipid metabolism
Organism: Ruminococcaceae nov ERR1022445
136 reactions and 15 genes.

reaction | equation | compartment | EC | gene rule | PMID
AIHPDCOATA: 14-methyl-hexa-decanoyl-ACP[acyl-carrier-protein] transferase | 14-methyl-hexa-decanoyl-ACP + CoA ⇌ acyl carrier protein + fa12coa,Anteiso-C17:0 CoA Anteisoheptadecanoyl-CoA | cytosol | 2.3.1.180 | ERR1022445.contigs.RAST.CDS.3580 | -
2MBCOATA: 2-methylbutanoyl-CoA[acyl-carrier-protein] transferase | 2-methylbutanoyl-CoA(4-) + acyl carrier protein ⇌ 2-methylbutanoyl-ACP,2-methylbutyryl-ACP + CoA | cytosol | 2.3.1.180 | ERR1022445.contigs.RAST.CDS.3580 | -
AIPDCOATA: 12-methyl-tetra-decanoyl-ACP[acyl-carrier-protein] transferase | 12-methyl-tetra-decanoyl-ACP + CoA ⇌ acyl carrier protein + fa4coa,Anteiso-C15:0 CoA Anteisopentadecanoyl-CoA | cytosol | 2.3.1.180 | ERR1022445.contigs.RAST.CDS.3580 | -
IBCOATA: 2-methylpropionyl-CoA[acyl-carrier-protein] transferase | acyl carrier protein + isobutyryl-CoA(4-) ⇌ 2-methylpropionyl-ACP,isobutyryl-ACP + CoA | cytosol | 2.3.1.180 | ERR1022445.contigs.RAST.CDS.3580 | -
IHDCOATA: 14-methyl-pentadecanoyl-ACP[acyl-carrier-protein] transferase | 14-methyl-pentadecanoyl-ACP + CoA ⇌ acyl carrier protein + fa6coa,Iso-C16:0 CoA Isohexadecanoyl-CoA | cytosol | 2.3.1.180 | ERR1022445.contigs.RAST.CDS.3580 | -
IHPDCOATA: 15-methyl-hexa-decanoyl-ACP[acyl-carrier-protein] transferase | 15-methyl-hexa-decanoyl-ACP + CoA ⇌ acyl carrier protein + fa11coa, Iso-C17:0 CoA Isoheptadecanoyl-CoA | cytosol | 2.3.1.180 | ERR1022445.contigs.RAST.CDS.3580 | -
IPDCOATA: 13-methyl-tetra-decanoyl-ACP[acyl-carrier-protein] transferase | 13-methyl-tetra-decanoyl-ACP + CoA ⇌ acyl carrier protein + fa3coa,Iso-C15:0 CoA Isopentadecanoyl-CoA | cytosol | 2.3.1.180 | ERR1022445.contigs.RAST.CDS.3580 | -
ITDCOATA: 12-methyl-tridecanoyl-ACP[acyl-carrier-protein] transferase | 12-methyl-tridecanoyl-ACP + CoA ⇌ acyl carrier protein + fa1coa,Iso-C14:0 CoA Isotetradecanoyl-CoA | cytosol | 2.3.1.180 | ERR1022445.contigs.RAST.CDS.3580 | -
IVCOATA: 3-methylbutanoyl-CoA[acyl-carrier-protein] transferase | acyl carrier protein + Isovaleryl-CoA ⇌ 3-methylbutanoyl-ACP,isovaleryl-ACP + CoA | cytosol | 2.3.1.180 | ERR1022445.contigs.RAST.CDS.3580 | -
PMTCOATA: hexadecanoyl-ACP[acyl-carrier-protein] transferase | CoA + Palmitoyl-ACP (n-C16:0ACP) ⇌ acyl carrier protein + Palmitoyl-CoA (n-C16:0CoA) | cytosol | 2.3.1.180 | ERR1022445.contigs.RAST.CDS.3580 | -
STCOATA: stearyl-ACP[acyl-carrier-protein] transferase | CoA + Octadecanoyl-ACP (n-C18:0ACP) ⇌ acyl carrier protein + Stearoyl-CoA (n-C18:0CoA) | cytosol | 2.3.1.180 | ERR1022445.contigs.RAST.CDS.3580 | -
TDCOATA: tetradecanoyl-ACP[acyl-carrier-protein] transferase | CoA + Myristoyl-ACP (n-C14:0ACP) ⇌ acyl carrier protein + Tetradecanoyl-CoA (n-C14:0CoA) | cytosol | 2.3.1.180 | ERR1022445.contigs.RAST.CDS.3580 | -
ACOAAGPAT140: myristoyl-1-acylglycerol-3-phosphate O-acyltransferase | 1-tetradecanoyl-sn-glycerol 3-phosphate + Tetradecanoyl-CoA (n-C14:0CoA) → CoA + 1,2-ditetradecanoyl-sn-glycerol 3-phosphate | cytosol | 2.3.1.51 | ERR1022445.contigs.RAST.CDS.4309 | -
DASYN140: CDP-diacylglycerol synthetase (n-C14:0) | CTP + H+ + 1,2-ditetradecanoyl-sn-glycerol 3-phosphate → CDP-1,2-ditetradecanoylglycerol + Diphosphate | cytosol | 2.7.7.41 | ERR1022445.contigs.RAST.CDS.3943 | -
PGSA140: Phosphatidylglycerol synthase (n-C14:0) | CDP-1,2-ditetradecanoylglycerol + Glycerol 3-phosphate → CMP + H+ + Phosphatidylglycerophosphate (ditetradecanoyl, n-C14:0) | cytosol | 2.7.8.5 | ERR1022445.contigs.RAST.CDS.3532 | -
ACOAAGPAT180: stearoyl-1-acylglycerol-3-phosphate O-acyltransferase | 1-octadecanoyl-sn-glycerol 3-phosphate + Stearoyl-CoA (n-C18:0CoA) → CoA + 1,2-dioctadecanoyl-sn-glycerol 3-phosphate | cytosol | 2.3.1.51 | ERR1022445.contigs.RAST.CDS.4309 | -
DASYN180: CDP-diacylglycerol synthetase (n-C18:0) | CTP + H+ + 1,2-dioctadecanoyl-sn-glycerol 3-phosphate → CDP-1,2-dioctadecanoylglycerol + Diphosphate | cytosol | 2.7.7.41 | ERR1022445.contigs.RAST.CDS.3943 | -
PGSA180: Phosphatidylglycerol synthase (n-C18:0) | CDP-1,2-dioctadecanoylglycerol + Glycerol 3-phosphate → CMP + H+ + Phosphatidylglycerophosphate (dioctadecanoyl, n-C18:0) | cytosol | 2.7.8.5 | ERR1022445.contigs.RAST.CDS.3532 | -
PGPP180: phosphatidylglycerol phosphate phosphatase (n-C18:0) | H2O + Phosphatidylglycerophosphate (dioctadecanoyl, n-C18:0) → Phosphatidylglycerol (dioctadecanoyl, n-C18:0) + phosphate | cytosol | 3.1.3.27 | - | -
CLPNS180: stearoyl-cardiolipin synthase | 2 Phosphatidylglycerol (dioctadecanoyl, n-C18:0) ⇌ cardiolipin (tetraoctadecanoyl, n-C18:0) + Glycerol | cytosol | 2.7.8.- | ERR1022445.contigs.RAST.CDS.1590 or ERR1022445.contigs.RAST.CDS.1710 or ERR1022445.contigs.RAST.CDS.2960 | -
CLPNS140: myristoyl-cardiolipin synthase | 2 Phosphatidylglycerol (ditetradecanoyl, n-C14:0) ⇌ cardiolipin (tetratetradecanoyl, n-C14:0) + Glycerol | cytosol | 2.7.8.- | ERR1022445.contigs.RAST.CDS.2960 or ERR1022445.contigs.RAST.CDS.1590 or ERR1022445.contigs.RAST.CDS.1710 | -
CLPNS160: palmitoyl-cardiolipin synthase | 2 Phosphatidylglycerol (dihexadecanoyl, n-C16:0) ⇌ cardiolipin (tetrahexadecanoyl, n-C16:0) + Glycerol | cytosol | 2.7.8.- | ERR1022445.contigs.RAST.CDS.1710 or ERR1022445.contigs.RAST.CDS.1590 or ERR1022445.contigs.RAST.CDS.2960 | -
CLPNSAI15: anteisopentadecanoyl-cardiolipin synthase | 2 Phosphatidylglycerol (12-methyl-tetradecanoyl, anteiso-C15) ⇌ cardiolipin (12-methyl-tetradecanoyl, anteiso-C15) + Glycerol | cytosol | 2.7.8.- | ERR1022445.contigs.RAST.CDS.1710 or ERR1022445.contigs.RAST.CDS.1590 or ERR1022445.contigs.RAST.CDS.2960 | -
CLPNSAI17: anteisoheptadecanoyl-cardiolipin synthase | 2 Phosphatidylglycerol (14-methyl-hexadecanoyl, anteiso-C17) ⇌ cardiolipin (14-methyl-hexadecanoyl, anteiso-C17) + Glycerol | cytosol | 2.7.8.- | ERR1022445.contigs.RAST.CDS.2960 or ERR1022445.contigs.RAST.CDS.1710 or ERR1022445.contigs.RAST.CDS.1590 | -
CLPNSI14: isotetradecanoyl-cardiolipin synthase | 2 Phosphatidylglycerol (12-methyltridecanoyl, iso-C14) ⇌ cardiolipin (12-methyl-tridecanoyl, iso-C14) + Glycerol | cytosol | 2.7.8.- | ERR1022445.contigs.RAST.CDS.1590 or ERR1022445.contigs.RAST.CDS.1710 or ERR1022445.contigs.RAST.CDS.2960 | -
CLPNSI15: isopentadecanoyl-cardiolipin synthase | 2 Phosphatidylglycerol (13-methyltetradecanoyl, iso-C15) ⇌ cardiolipin (13-methyl-tetradecanoyl, iso-C15) + Glycerol | cytosol | 2.7.8.- | ERR1022445.contigs.RAST.CDS.1590 or ERR1022445.contigs.RAST.CDS.1710 or ERR1022445.contigs.RAST.CDS.2960 | -
CLPNSI16: isohexadecanoyl-cardiolipin synthase | 2 Phosphatidylglycerol (14-methylpentadecanoyl, iso-C16) ⇌ cardiolipin (14-methyl-pentadecanoyl, iso-C16) + Glycerol | cytosol | 2.7.8.- | ERR1022445.contigs.RAST.CDS.1710 or ERR1022445.contigs.RAST.CDS.1590 or ERR1022445.contigs.RAST.CDS.2960 | -
CLPNSI17: isoheptadecanoyl-cardiolipin synthase | 2 Phosphatidylglycerol (15-methyl-hexadecanoyl, iso-C17) ⇌ cardiolipin (15-methyl-hexadecanoyl, iso-C17) + Glycerol | cytosol | 2.7.8.- | ERR1022445.contigs.RAST.CDS.1590 or ERR1022445.contigs.RAST.CDS.1710 or ERR1022445.contigs.RAST.CDS.2960 | -
GLYK: Glycerol Kinase | ATP + Glycerol → ADP + Glycerol 3-phosphate + H+ | cytosol | 2.7.1.30 | ERR1022445.contigs.RAST.CDS.502 | -
G3PAT120: glycerol-3-phosphate acyltransferase (C12:0) | Dodecanoyl-ACP (n-C12:0ACP) + Glycerol 3-phosphate → 1-acyl-sn-glycerol 3-phosphate(2-) + acyl carrier protein | cytosol | 2.3.1.15 | ERR1022445.contigs.RAST.CDS.163 and ERR1022445.contigs.RAST.CDS.3445 | -
AGPAT120: 1-tetradecanoyl-sn-glycerol 3-phosphate O-acyltransferase (n-C12:0) | 1-acyl-sn-glycerol 3-phosphate(2-) + Dodecanoyl-ACP (n-C12:0ACP) → acyl carrier protein + 1,2-didodecanoyl-sn-glycerol 3-phosphate | cytosol | 2.3.1.51 | ERR1022445.contigs.RAST.CDS.4309 | -
DASYN120: CDP-diacylglycerol synthetase (n-C12:0) | CTP + H+ + 1,2-didodecanoyl-sn-glycerol 3-phosphate → CDP-1,2-didodecanoylglycerol + Diphosphate | cytosol | 2.7.7.41 | ERR1022445.contigs.RAST.CDS.3943 | -
PGSA120: Phosphatidylglycerol synthase (n-C12:0) | CDP-1,2-didodecanoylglycerol + Glycerol 3-phosphate → CMP + H+ + Phosphatidylglycerophosphate (didodecanoyl, n-C12:0) | cytosol | 2.7.8.5 | ERR1022445.contigs.RAST.CDS.3532 | -
LPLIPAL1A120: Lysophospholipase L1 (2-acylglycerophosphotidate, n-C12:0) | 1-acyl-sn-glycerol 3-phosphate(2-) + H2O → laurate + Glycerol 3-phosphate + H+ | cytosol | 3.1.1.5 | ERR1022445.contigs.RAST.CDS.1867 | -
G3PAT140: glycerol-3-phosphate acyltransferase (C14:0) | Glycerol 3-phosphate + Myristoyl-ACP (n-C14:0ACP) → 1-tetradecanoyl-sn-glycerol 3-phosphate + acyl carrier protein | cytosol | 2.3.1.15 | ERR1022445.contigs.RAST.CDS.3445 and ERR1022445.contigs.RAST.CDS.163 | -
AGPAT140: 1-tetradecanoyl-sn-glycerol 3-phosphate O-acyltransferase (n-C14:0) | 1-tetradecanoyl-sn-glycerol 3-phosphate + Myristoyl-ACP (n-C14:0ACP) → acyl carrier protein + 1,2-ditetradecanoyl-sn-glycerol 3-phosphate | cytosol | 2.3.1.51 | ERR1022445.contigs.RAST.CDS.4309 | -
LPLIPAL1A140: Lysophospholipase L1 (2-acylglycerophosphotidate, n-C14:0) | 1-tetradecanoyl-sn-glycerol 3-phosphate + H2O → Glycerol 3-phosphate + H+ + tetradecanoate (n-C14:0) | cytosol | 3.1.1.5 | ERR1022445.contigs.RAST.CDS.1867 | -
G3PAT141: glycerol-3-phosphate acyltransferase (C14:1) | Glycerol 3-phosphate + cis-tetradec-7-enoyl-[acyl-carrier protein] (n-C14:1) → 1-tetradec-7-enoyl-sn-glycerol 3-phosphate + acyl carrier protein | cytosol | 2.3.1.15 | ERR1022445.contigs.RAST.CDS.3445 and ERR1022445.contigs.RAST.CDS.163 | -
AGPAT141: 1-tetradec-7-enoyl-sn-glycerol 3-phosphate O-acyltransferase (n-C14:1) | 1-tetradec-7-enoyl-sn-glycerol 3-phosphate + cis-tetradec-7-enoyl-[acyl-carrier protein] (n-C14:1) → acyl carrier protein + 1,2-ditetradec-7-enoyl-sn-glycerol 3-phosphate | cytosol | 2.3.1.51 | ERR1022445.contigs.RAST.CDS.4309 | -
DASYN141: CDP-diacylglycerol synthetase (n-C14:1) | CTP + H+ + 1,2-ditetradec-7-enoyl-sn-glycerol 3-phosphate → CDP-1,2-ditetradec-7-enoylglycerol + Diphosphate | cytosol | 2.7.7.41 | ERR1022445.contigs.RAST.CDS.3943 | -
PGSA141: Phosphatidylglycerol synthase (n-C14:1) | CDP-1,2-ditetradec-7-enoylglycerol + Glycerol 3-phosphate → CMP + H+ + Phosphatidylglycerophosphate (ditetradec-7-enoyl, n-C14:1) | cytosol | 2.7.8.5 | ERR1022445.contigs.RAST.CDS.3532 | -
LPLIPAL1A141: Lysophospholipase L1 (2-acylglycerophosphotidate, n-C14:1) | 1-tetradec-7-enoyl-sn-glycerol 3-phosphate + H2O → Glycerol 3-phosphate + H+ + tetradecenoate (n-C14:1) | cytosol | 3.1.1.5 | ERR1022445.contigs.RAST.CDS.1867 | -
G3PAT160: glycerol-3-phosphate acyltransferase (C16:0) | Glycerol 3-phosphate + Palmitoyl-ACP (n-C16:0ACP) → 1-hexadecanoyl-sn-glycerol 3-phosphate + acyl carrier protein | cytosol | 2.3.1.15 | ERR1022445.contigs.RAST.CDS.163 and ERR1022445.contigs.RAST.CDS.3445 | -
ACOAAGPAT160: palmitoyl-1-acylglycerol-3-phosphate O-acyltransferase | 1-hexadecanoyl-sn-glycerol 3-phosphate + Palmitoyl-CoA (n-C16:0CoA) → CoA + 1,2-dihexadecanoyl-sn-glycerol 3-phosphate | cytosol | 2.3.1.51 | ERR1022445.contigs.RAST.CDS.4309 | -
DASYN160: CDP-diacylglycerol synthetase (n-C16:0) | CTP + H+ + 1,2-dihexadecanoyl-sn-glycerol 3-phosphate → CDP-1,2-dihexadecanoylglycerol + Diphosphate | cytosol | 2.7.7.41 | ERR1022445.contigs.RAST.CDS.3943 | -
PGSA160: Phosphatidylglycerol synthase (n-C16:0) | CDP-1,2-dihexadecanoylglycerol + Glycerol 3-phosphate → CMP + H+ + Phosphatidylglycerophosphate (dihexadecanoyl, n-C16:0) | cytosol | 2.7.8.5 | ERR1022445.contigs.RAST.CDS.3532 | -
AGPAT160: 1-hexadecanoyl-sn-glycerol 3-phosphate O-acyltransferase (n-C16:0) | 1-hexadecanoyl-sn-glycerol 3-phosphate + Palmitoyl-ACP (n-C16:0ACP) → acyl carrier protein + 1,2-dihexadecanoyl-sn-glycerol 3-phosphate | cytosol | 2.3.1.51 | ERR1022445.contigs.RAST.CDS.4309 | -
LPLIPAL1A160: Lysophospholipase L1 (2-acylglycerophosphotidate, n-C16:0) | 1-hexadecanoyl-sn-glycerol 3-phosphate + H2O → Glycerol 3-phosphate + H+ + Hexadecanoate (n-C16:0) | cytosol | 3.1.1.5 | ERR1022445.contigs.RAST.CDS.1867 | -
G3PAT161: glycerol-3-phosphate acyltransferase (C16:1) | Glycerol 3-phosphate + cis-hexadec-9-enoyl-[acyl-carrier protein] (n-C16:1) → 1-hexadec-9-enoyl-sn-glycerol 3-phosphate + acyl carrier protein | cytosol | 2.3.1.15 | ERR1022445.contigs.RAST.CDS.163 and ERR1022445.contigs.RAST.CDS.3445 | -
AGPAT161: 1-hexadec-7-enoyl-sn-glycerol 3-phosphate O-acyltransferase (n-C16:1) | 1-hexadec-9-enoyl-sn-glycerol 3-phosphate + cis-hexadec-9-enoyl-[acyl-carrier protein] (n-C16:1) → acyl carrier protein + 1,2-dihexadec-9-enoyl-sn-glycerol 3-phosphate | cytosol | 2.3.1.51 | ERR1022445.contigs.RAST.CDS.4309 | -
DASYN161: CDP-diacylglycerol synthetase (n-C16:1) | CTP + H+ + 1,2-dihexadec-9-enoyl-sn-glycerol 3-phosphate → CDP-1,2-dihexadec-9-enoylglycerol + Diphosphate | cytosol | 2.7.7.41 | ERR1022445.contigs.RAST.CDS.3943 | -
PGSA161: Phosphatidylglycerol synthase (n-C16:1) | CDP-1,2-dihexadec-9-enoylglycerol + Glycerol 3-phosphate → CMP + H+ + Phosphatidylglycerophosphate (dihexadec-9-enoyl, n-C16:1) | cytosol | 2.7.8.5 | ERR1022445.contigs.RAST.CDS.3532 | -
LPLIPAL1A161: Lysophospholipase L1 (2-acylglycerophosphotidate, n-C16:1) | 1-hexadec-9-enoyl-sn-glycerol 3-phosphate + H2O → Glycerol 3-phosphate + H+ + Hexadecenoate (n-C16:1) | cytosol | 3.1.1.5 | ERR1022445.contigs.RAST.CDS.1867 | -
G3PAT180: glycerol-3-phosphate acyltransferase (C18:0) | Glycerol 3-phosphate + Octadecanoyl-ACP (n-C18:0ACP) → 1-octadecanoyl-sn-glycerol 3-phosphate + acyl carrier protein | cytosol | 2.3.1.15 | ERR1022445.contigs.RAST.CDS.3445 and ERR1022445.contigs.RAST.CDS.163 | -
AGPAT180: 1-octadecanoyl-sn-glycerol 3-phosphate O-acyltransferase (n-C18:0) | 1-octadecanoyl-sn-glycerol 3-phosphate + Octadecanoyl-ACP (n-C18:0ACP) → acyl carrier protein + 1,2-dioctadecanoyl-sn-glycerol 3-phosphate | cytosol | 2.3.1.51 | ERR1022445.contigs.RAST.CDS.4309 | -
LPLIPAL1A180: Lysophospholipase L1 (2-acylglycerophosphotidate, n-C18:0) | 1-octadecanoyl-sn-glycerol 3-phosphate + H2O → Glycerol 3-phosphate + H+ + octadecanoate (n-C18:0) | cytosol | 3.1.1.5 | ERR1022445.contigs.RAST.CDS.1867 | -
G3PAT181: glycerol-3-phosphate acyltransferase (C18:1) | Glycerol 3-phosphate + cis-octadec-11-enoyl-[acyl-carrier protein] (n-C18:1) → 1-octadec-11-enoyl-sn-glycerol 3-phosphate + acyl carrier protein | cytosol | 2.3.1.15 | ERR1022445.contigs.RAST.CDS.3445 and ERR1022445.contigs.RAST.CDS.163 | -
AGPAT181: 1-octadec-7-enoyl-sn-glycerol 3-phosphate O-acyltransferase (n-C18:1) | 1-octadec-11-enoyl-sn-glycerol 3-phosphate + cis-octadec-11-enoyl-[acyl-carrier protein] (n-C18:1) → acyl carrier protein + 1,2-dioctadec-11-enoyl-sn-glycerol 3-phosphate | cytosol | 2.3.1.51 | ERR1022445.contigs.RAST.CDS.4309 | -
DASYN181: CDP-diacylglycerol synthetase (n-C18:1) | CTP + H+ + 1,2-dioctadec-11-enoyl-sn-glycerol 3-phosphate → CDP-1,2-dioctadec-11-enoylglycerol + Diphosphate | cytosol | 2.7.7.41 | ERR1022445.contigs.RAST.CDS.3943 | -
PGSA181: Phosphatidylglycerol synthase (n-C18:1) | CDP-1,2-dioctadec-11-enoylglycerol + Glycerol 3-phosphate → CMP + H+ + Phosphatidylglycerophosphate (dioctadec-11-enoyl, n-C18:1) | cytosol | 2.7.8.5 | ERR1022445.contigs.RAST.CDS.3532 | -
LPLIPAL1A181: Lysophospholipase L1 (2-acylglycerophosphotidate, n-C18:1) | 1-octadec-11-enoyl-sn-glycerol 3-phosphate + H2O → Glycerol 3-phosphate + H+ + octadecenoate (n-C18:1) | cytosol | 3.1.1.5 | ERR1022445.contigs.RAST.CDS.1867 | -
G3PATAI15: anteisopentadecanoyl-glycerol-3-phosphate O-acyltransferase | fa4coa,Anteiso-C15:0 CoA Anteisopentadecanoyl-CoA + Glycerol 3-phosphate + H+ → 1-anteisopentadecanoyl-sn-glycerol 3-phosphate (12-methyl-tetradecanoyl, anteiso-C15) + CoA | cytosol | 2.3.1.15 | ERR1022445.contigs.RAST.CDS.163 and ERR1022445.contigs.RAST.CDS.3445 | -
ACOAAGPATAI15: anteisopentadecanoyl-1-acylglycerol-3-phosphate O-acyltransferase | 1-anteisopentadecanoyl-sn-glycerol 3-phosphate (12-methyl-tetradecanoyl, anteiso-C15) + fa4coa,Anteiso-C15:0 CoA Anteisopentadecanoyl-CoA → CoA + H+ + 1,2-dianteisopentadecanoyl-sn-glycerol 3-phosphate (12-methyl-tetradecanoyl, anteiso-C15) | cytosol | 2.3.1.51 | ERR1022445.contigs.RAST.CDS.4309 | -
DASYNAI15: anteisopentadecanoyl-phosphatidate cytidylyltransferase | CTP + H+ + 1,2-dianteisopentadecanoyl-sn-glycerol 3-phosphate (12-methyl-tetradecanoyl, anteiso-C15) → CDP-1,2-dianteisopentadecanoylglycerol (12-methyl-tetradecanoyl, anteiso-C15) + Diphosphate | cytosol | 2.7.7.41 | ERR1022445.contigs.RAST.CDS.3943 | -
PGSAAI15: anteisopentadecanoyl-CDPdiacylglycerolsn-glycerol-3-phosphate 3-phosphatidyltransferase | CDP-1,2-dianteisopentadecanoylglycerol (12-methyl-tetradecanoyl, anteiso-C15) + Glycerol 3-phosphate → CMP + H+ + Phosphatidylglycerophosphate (12-methyl-tetradecanoyl, anteiso-C15) | cytosol | 2.7.8.5 | ERR1022445.contigs.RAST.CDS.3532 | -
G3PATAI17: anteisoheptadecanoyl-glycerol-3-phosphate O-acyltransferase | fa12coa,Anteiso-C17:0 CoA Anteisoheptadecanoyl-CoA + Glycerol 3-phosphate → 1-anteisoheptadecanoyl-sn-glycerol 3-phosphate (14-methyl-hexadecanoyl, anteiso-C17) + CoA | cytosol | 2.3.1.15 | ERR1022445.contigs.RAST.CDS.163 and ERR1022445.contigs.RAST.CDS.3445 | -
ACOAAGPATAI17: anteisoheptadecanoyl-1-acylglycerol-3-phosphate O-acyltransferase | 1-anteisoheptadecanoyl-sn-glycerol 3-phosphate (14-methyl-hexadecanoyl, anteiso-C17) + fa12coa,Anteiso-C17:0 CoA Anteisoheptadecanoyl-CoA → CoA + 1,2-dianteisoheptadecanoyl-sn-glycerol 3-phosphate (14-methyl-hexadecanoyl, anteiso-C17) | cytosol | 2.3.1.51 | ERR1022445.contigs.RAST.CDS.4309 | -
DASYNAI17: anteisoheptadecanoyl-phosphatidate cytidylyltransferase | CTP + H+ + 1,2-dianteisoheptadecanoyl-sn-glycerol 3-phosphate (14-methyl-hexadecanoyl, anteiso-C17) → CDP-1,2-dianteisoheptadecanoylglycerol (14-methyl-hexadecanoyl, anteiso-C17) + Diphosphate | cytosol | 2.7.7.41 | ERR1022445.contigs.RAST.CDS.3943 | -
PGSAAI17: anteisoheptadecanoyl-CDPdiacylglycerolsn-glycerol-3-phosphate 3-phosphatidyltransferase | CDP-1,2-dianteisoheptadecanoylglycerol (14-methyl-hexadecanoyl, anteiso-C17) + Glycerol 3-phosphate → CMP + H+ + Phosphatidylglycerophosphate (14-methyl-hexadecanoyl, anteiso-C17) | cytosol | 2.7.8.5 | ERR1022445.contigs.RAST.CDS.3532 | -
PGPPAI17: anteisoheptadecanoyl-Phosphatidylglycerophosphate phosphohydrolase | H2O + Phosphatidylglycerophosphate (14-methyl-hexadecanoyl, anteiso-C17) → Phosphatidylglycerol (14-methyl-hexadecanoyl, anteiso-C17) + phosphate | cytosol | 3.1.3.27 | - | -
PSSAAI17: anteisoheptadecanoyl-CDPdiacylglycerol-serine O-phosphatidyltransferase | CDP-1,2-dianteisoheptadecanoylglycerol (14-methyl-hexadecanoyl, anteiso-C17) + L-serine → CMP + H+ + Phosphatidylserine (14-methyl-hexadecanoyl, anteiso-C17) | cytosol | 2.7.8.8 | - | -
PSDAI17: anteisoheptadecanoyl-phosphatidylserine decarboxylase | H+ + Phosphatidylserine (14-methyl-hexadecanoyl, anteiso-C17) → CO2 + Phosphatidylethanolamine (14-methyl-hexadecanoyl, anteiso-C17) | cytosol | 4.1.1.65 | - | -
G3PATI14: isotetradecanoyl-glycerol-3-phosphate O-acyltransferase | Glycerol 3-phosphate + H+ + fa1coa,Iso-C14:0 CoA Isotetradecanoyl-CoA → 1-isotetradecanoyl-sn-glycerol 3-phosphate (12-methyl-tridecanoyl, iso-C14) + CoA | cytosol | 2.3.1.15 | ERR1022445.contigs.RAST.CDS.3445 and ERR1022445.contigs.RAST.CDS.163 | -
ACOAAGPATI14: isotetradecanoyl-1-acylglycerol-3-phosphate O-acyltransferase | 1-isotetradecanoyl-sn-glycerol 3-phosphate (12-methyl-tridecanoyl, iso-C14) + fa1coa,Iso-C14:0 CoA Isotetradecanoyl-CoA → CoA + H+ + 1,2-diisotetradecanoyl-sn-glycerol 3-phosphate (12-methyl-tridecanoyl, iso-C14) | cytosol | 2.3.1.51 | ERR1022445.contigs.RAST.CDS.4309 | -
DASYNI14: isotetradecanoyl-phosphatidate cytidylyltransferase | CTP + H+ + 1,2-diisotetradecanoyl-sn-glycerol 3-phosphate (12-methyl-tridecanoyl, iso-C14) → CDP-1,2-diisotetradecanoylglycerol (12-methyl-tridecanoyl, iso-C14) + Diphosphate | cytosol | 2.7.7.41 | ERR1022445.contigs.RAST.CDS.3943 | -
PGSAI14: isotetradecanoyl-CDPdiacylglycerolsn-glycerol-3-phosphate 3-phosphatidyltransferase | CDP-1,2-diisotetradecanoylglycerol (12-methyl-tridecanoyl, iso-C14) + Glycerol 3-phosphate → CMP + H+ + Phosphatidylglycerophosphate (12-methyltridecanoyl, iso-C14) | cytosol | 2.7.8.5 | ERR1022445.contigs.RAST.CDS.3532 | -
G3PATI15: isopentadecanoyl-glycerol-3-phosphate O-acyltransferase | Glycerol 3-phosphate + H+ + fa3coa,Iso-C15:0 CoA Isopentadecanoyl-CoA → 1-isopentadecanoyl-sn-glycerol 3-phosphate (13-methyl-tetradecanoyl, iso-C15) + CoA | cytosol | 2.3.1.15 | ERR1022445.contigs.RAST.CDS.3445 and ERR1022445.contigs.RAST.CDS.163 | -
ACOAAGPATI15: isopentadecanoyl-1-acylglycerol-3-phosphate O-acyltransferase | 1-isopentadecanoyl-sn-glycerol 3-phosphate (13-methyl-tetradecanoyl, iso-C15) + fa3coa,Iso-C15:0 CoA Isopentadecanoyl-CoA → CoA + H+ + 1,2-diisopentadecanoyl-sn-glycerol 3-phosphate (13-methyl-tetradecanoyl, iso-C15) | cytosol | 2.3.1.51 | ERR1022445.contigs.RAST.CDS.4309 | -
DASYNI15: isopentadecanoyl-phosphatidate cytidylyltransferase | CTP + H+ + 1,2-diisopentadecanoyl-sn-glycerol 3-phosphate (13-methyl-tetradecanoyl, iso-C15) → CDP-1,2-diisopentadecanoylglycerol (13-methyl-tetradecanoyl, iso-C15) + Diphosphate | cytosol | 2.7.7.41 | ERR1022445.contigs.RAST.CDS.3943 | -
PGSAI15: isopentadecanoyl-CDPdiacylglycerolsn-glycerol-3-phosphate 3-phosphatidyltransferase | CDP-1,2-diisopentadecanoylglycerol (13-methyl-tetradecanoyl, iso-C15) + Glycerol 3-phosphate → CMP + H+ + Phosphatidylglycerophosphate (13-methyltetradecanoyl, iso-C15) | cytosol | 2.7.8.5 | ERR1022445.contigs.RAST.CDS.3532 | -
G3PATI16: isohexadecanoyl-glycerol-3-phosphate O-acyltransferase | Glycerol 3-phosphate + H+ + fa6coa,Iso-C16:0 CoA Isohexadecanoyl-CoA → 1-isohexadecanoyl-sn-glycerol 3-phosphate (14-methyl-pentadecanoyl, iso-C16) + CoA | cytosol | 2.3.1.15 | ERR1022445.contigs.RAST.CDS.3445 and ERR1022445.contigs.RAST.CDS.163 | -
ACOAAGPATI16: isohexadecanoyl-1-acylglycerol-3-phosphate O-acyltransferase | 1-isohexadecanoyl-sn-glycerol 3-phosphate (14-methyl-pentadecanoyl, iso-C16) + fa6coa,Iso-C16:0 CoA Isohexadecanoyl-CoA → CoA + H+ + 1,2-diisohexadecanoyl-sn-glycerol 3-phosphate (14-methyl-pentadecanoyl, iso-C16) | cytosol | 2.3.1.51 | ERR1022445.contigs.RAST.CDS.4309 | -
DASYNI16: isohexadecanoyl-phosphatidate cytidylyltransferase | CTP + H+ + 1,2-diisohexadecanoyl-sn-glycerol 3-phosphate (14-methyl-pentadecanoyl, iso-C16) → CDP-1,2-diisohexadecanoylglycerol (14-methyl-pentadecanoyl, iso-C16) + Diphosphate | cytosol | 2.7.7.41 | ERR1022445.contigs.RAST.CDS.3943 | -
PGSAI16: isohexadecanoyl-CDPdiacylglycerolsn-glycerol-3-phosphate 3-phosphatidyltransferase | CDP-1,2-diisohexadecanoylglycerol (14-methyl-pentadecanoyl, iso-C16) + Glycerol 3-phosphate → CMP + H+ + Phosphatidylglycerophosphate (14-methylpentadecanoyl, iso-C16) | cytosol | 2.7.8.5 | ERR1022445.contigs.RAST.CDS.3532 | -
G3PATI17: isoheptadecanoyl-glycerol-3-phosphate O-acyltransferase | Glycerol 3-phosphate + fa11coa, Iso-C17:0 CoA Isoheptadecanoyl-CoA → 1-isoheptadecanoyl-sn-glycerol 3-phosphate (15-methyl-hexadecanoyl, iso-C17) + CoA | cytosol | 2.3.1.15 | ERR1022445.contigs.RAST.CDS.3445 and ERR1022445.contigs.RAST.CDS.163 | -
ACOAAGPATI17: isoheptadecanoyl-1-acylglycerol-3-phosphate O-acyltransferase | 1-isoheptadecanoyl-sn-glycerol 3-phosphate (15-methyl-hexadecanoyl, iso-C17) + fa11coa, Iso-C17:0 CoA Isoheptadecanoyl-CoA → CoA + 1,2-diisoheptadecanoyl-sn-glycerol 3-phosphate (15-methyl-hexadecanoyl, iso-C17) | cytosol | 2.3.1.51 | ERR1022445.contigs.RAST.CDS.4309 | -
DASYNI17: isoheptadecanoyl-phosphatidate cytidylyltransferase | CTP + H+ + 1,2-diisoheptadecanoyl-sn-glycerol 3-phosphate (15-methyl-hexadecanoyl, iso-C17) → CDP-1,2-diisoheptadecanoylglycerol (15-methyl-hexadecanoyl, iso-C17) + Diphosphate | cytosol | 2.7.7.41 | ERR1022445.contigs.RAST.CDS.3943 | -
PGSAI17: isoheptadecanoyl-CDPdiacylglycerolsn-glycerol-3-phosphate 3-phosphatidyltransferase | CDP-1,2-diisoheptadecanoylglycerol (15-methyl-hexadecanoyl, iso-C17) + Glycerol 3-phosphate → CMP + H+ + Phosphatidylglycerophosphate (15-methyl-hexadecanoyl, iso-C17) | cytosol | 2.7.8.5 | ERR1022445.contigs.RAST.CDS.3532 | -
PGPPI17: isoheptadecanoyl-Phosphatidylglycerophosphate phosphohydrolase | H2O + Phosphatidylglycerophosphate (15-methyl-hexadecanoyl, iso-C17) → Phosphatidylglycerol (15-methyl-hexadecanoyl, iso-C17) + phosphate | cytosol | 3.1.3.27 | - | -
PSSAI17: isoheptadecanoyl-CDPdiacylglycerol-serine O-phosphatidyltransferase | CDP-1,2-diisoheptadecanoylglycerol (15-methyl-hexadecanoyl, iso-C17) + L-serine → CMP + H+ + Phosphatidylserine (15-methyl-hexadecanoyl, iso-C17) | cytosol | 2.7.8.8 | - | -
PSDI17: isoheptadecanoyl-phosphatidylserine decarboxylase | H+ + Phosphatidylserine (15-methyl-hexadecanoyl, iso-C17) → CO2 + Phosphatidylethanolamine (15-methyl-hexadecanoyl, iso-C17) | cytosol | 4.1.1.65 | - | -
G3PCT: glycerol-3-phosphate cytidylyltransferase | CTP + Glycerol 3-phosphate + H+ → CDPglycerol + Diphosphate | cytosol | 2.7.7.39 | - | -
G3PD1: Glycerol-3-Phosphate Dehydrogenase (NAD) | Glycerol 3-phosphate + NAD+ ⇌ Dihydroxyacetone phosphate + H+ + NADH | cytosol | 1.1.1.94 | ERR1022445.contigs.RAST.CDS.164 | -
ALKP: Alkaline Phosphatase | Dihydroxyacetone phosphate + H2O → glycerone + phosphate | cytosol | 3.1.3.1 | ERR1022445.contigs.RAST.CDS.1101 | -
DHAK: dihydroxyacetone kinase | ATP + glycerone → ADP + Dihydroxyacetone phosphate + H+ | cytosol | 2.7.1.29 | ERR1022445.contigs.RAST.CDS.2143 | -
G3PD2: glycerol-3-phosphate dehydrogenase (NADP) | Glycerol 3-phosphate + NADP+ → Dihydroxyacetone phosphate + H+ + NADPH | cytosol | 1.1.1.94 | ERR1022445.contigs.RAST.CDS.164 | -
PSSA180: Phosphatidylserine syntase (n-C18:0) | CDP-1,2-dioctadecanoylglycerol + L-serine → CMP + H+ + phosphatidylserine (dioctadecanoyl, n-C18:0) | cytosol | 2.7.8.8 | - | -
PSD180: Phosphatidylserine decarboxylase (n-C18:0) | H+ + phosphatidylserine (dioctadecanoyl, n-C18:0) → CO2 + phosphatidylethanolamine (dioctadecanoyl, n-C18:0) | cytosol | 4.1.1.65 | - | -
GPDDA1: Glycerophosphodiester Phosphodiesterase (Glycerophosphocholine) | sn-Glycero-3-phosphocholine + H2O → Choline + Glycerol 3-phosphate + H+ | cytosol | 3.1.4.2, 3.1.4.46 | ERR1022445.contigs.RAST.CDS.1133 | -
LPLIPAL1E120: Lysophospholipase L1 (2-acylglycerophosphoethanolamine, n-C12:0) | 1-Acyl-sn-glycero-3-phosphoethanolamine (n-C12:0) + H2O → laurate + sn-Glycero-3-phosphoethanolamine + H+ | cytosol | 3.1.1.5 | ERR1022445.contigs.RAST.CDS.1867 | -
GPDDA2: Glycerophosphodiester phosphodiesterase (Glycerophosphoethanolamine) | sn-Glycero-3-phosphoethanolamine + H2O → Ethanolamine + Glycerol 3-phosphate + H+ | cytosol | 3.1.4.46 | ERR1022445.contigs.RAST.CDS.1133 | -
LPLIPAL1E140: Lysophospholipase L1 (2-acylglycerophosphoethanolamine, n-C14:0) | 1-Acyl-sn-glycero-3-phosphoethanolamine (n-C14:0) + H2O → sn-Glycero-3-phosphoethanolamine + H+ + tetradecanoate (n-C14:0) | cytosol | 3.1.1.5 | ERR1022445.contigs.RAST.CDS.1867 | -
LPLIPAL1E141: Lysophospholipase L1 (2-acylglycerophosphoethanolamine, n-C14:1) | 1-Acyl-sn-glycero-3-phosphoethanolamine (n-C14:1) + H2O → sn-Glycero-3-phosphoethanolamine + H+ + tetradecenoate (n-C14:1) | cytosol | 3.1.1.5 | ERR1022445.contigs.RAST.CDS.1867 | -
LPLIPAL1E160: Lysophospholipase L1 (2-acylglycerophosphoethanolamine, n-C16:0) | 1-Acyl-sn-glycero-3-phosphoethanolamine (n-C16:0) + H2O → sn-Glycero-3-phosphoethanolamine + H+ + Hexadecanoate (n-C16:0) | cytosol | 3.1.1.5 | ERR1022445.contigs.RAST.CDS.1867 | -
LPLIPAL1E161: Lysophospholipase L1 (2-acylglycerophosphoethanolamine, n-C16:1) | 1-Acyl-sn-glycero-3-phosphoethanolamine (n-C16:1) + H2O → sn-Glycero-3-phosphoethanolamine + H+ + Hexadecenoate (n-C16:1) | cytosol | 3.1.1.5 | ERR1022445.contigs.RAST.CDS.1867 | -
LPLIPAL1E180: Lysophospholipase L1 (2-acylglycerophosphoethanolamine, n-C18:0) | 1-Acyl-sn-glycero-3-phosphoethanolamine (n-C18:0) + H2O → sn-Glycero-3-phosphoethanolamine + H+ + octadecanoate (n-C18:0) | cytosol | 3.1.1.5 | ERR1022445.contigs.RAST.CDS.1867 | -
LPLIPAL1E181: Lysophospholipase L1 (2-acylglycerophosphoethanolamine, n-C18:1) | 1-Acyl-sn-glycero-3-phosphoethanolamine (n-C18:1) + H2O → sn-Glycero-3-phosphoethanolamine + H+ + octadecenoate (n-C18:1) | cytosol | 3.1.1.5 | ERR1022445.contigs.RAST.CDS.1867 | -
LPLIPAL1G120: Lysophospholipase L1 (2-acylglycerophosphoglycerol, n-C12:0) | 1-Acyl-sn-glycero-3-phosphoglycerol (n-C12:0) + H2O → laurate + Glycerophosphoglycerol + H+ | cytosol | 3.1.1.5 | ERR1022445.contigs.RAST.CDS.1867 | -
GPDDA4: Glycerophosphodiester phosphodiesterase (Glycerophosphoglycerol) | Glycerophosphoglycerol + H2O → Glycerol 3-phosphate + Glycerol + H+ | cytosol | 3.1.4.46 | ERR1022445.contigs.RAST.CDS.1133 | -
LPLIPAL1G140: Lysophospholipase L1 (2-acylglycerophosphoglycerol, n-C14:0) | 1-Acyl-sn-glycero-3-phosphoglycerol (n-C14:0) + H2O → Glycerophosphoglycerol + H+ + tetradecanoate (n-C14:0) | cytosol | 3.1.1.5 | ERR1022445.contigs.RAST.CDS.1867 | -
LPLIPAL1G141: Lysophospholipase L1 (2-acylglycerophosphoglycerol, n-C14:1) | 1-Acyl-sn-glycero-3-phosphoglycerol (n-C14:1) + H2O → Glycerophosphoglycerol + H+ + tetradecenoate (n-C14:1) | cytosol | 3.1.1.5 | ERR1022445.contigs.RAST.CDS.1867 | -
LPLIPAL1G160: Lysophospholipase L1 (2-acylglycerophosphoglycerol, n-C16:0) | 1-Acyl-sn-glycero-3-phosphoglycerol (n-C16:0) + H2O → Glycerophosphoglycerol + H+ + Hexadecanoate (n-C16:0) | cytosol | 3.1.1.5 | ERR1022445.contigs.RAST.CDS.1867 | -
LPLIPAL1G161: Lysophospholipase L1 (2-acylglycerophosphoglycerol, n-C16:1) | 1-Acyl-sn-glycero-3-phosphoglycerol (n-C16:1) + H2O → Glycerophosphoglycerol + H+ + Hexadecenoate (n-C16:1) | cytosol | 3.1.1.5 | ERR1022445.contigs.RAST.CDS.1867 | -
LPLIPAL1G180: Lysophospholipase L1 (2-acylglycerophosphoglycerol, n-C18:0) | 1-Acyl-sn-glycero-3-phosphoglycerol (n-C18:0) + H2O → Glycerophosphoglycerol + H+ + octadecanoate (n-C18:0) | cytosol | 3.1.1.5 | ERR1022445.contigs.RAST.CDS.1867 | -
LPLIPAL1G181: Lysophospholipase L1 (2-acylglycerophosphoglycerol, n-C18:1) | 1-Acyl-sn-glycero-3-phosphoglycerol (n-C18:1) + H2O → Glycerophosphoglycerol + H+ + octadecenoate (n-C18:1) | cytosol | 3.1.1.5 | ERR1022445.contigs.RAST.CDS.1867 | -
LPLIPAL2A120: Lysophospholipase L2 (2-acylglycerophosphotidate, n-C12:0) | 2-dodecanoyl-sn-glycerol 3-phosphate + H2O → laurate + Glycerol 3-phosphate + 2 H+ | cytosol | 3.1.1.5 | ERR1022445.contigs.RAST.CDS.1867 | -
LPLIPAL2A140: Lysophospholipase L2 (2-acylglycerophosphotidate, n-C14:0) | 2-tetradecanoyl-sn-glycerol 3-phosphate + H2O → Glycerol 3-phosphate + 2 H+ + tetradecanoate (n-C14:0) | cytosol | 3.1.1.5 | ERR1022445.contigs.RAST.CDS.1867 | -
LPLIPAL2A141: Lysophospholipase L2 (2-acylglycerophosphotidate, n-C14:1) | 2-tetradec-7-enoyl-sn-glycerol 3-phosphate + H2O → Glycerol 3-phosphate + 2 H+ + tetradecenoate (n-C14:1) | cytosol | 3.1.1.5 | ERR1022445.contigs.RAST.CDS.1867 | -
LPLIPAL2A160: Lysophospholipase L2 (2-acylglycerophosphotidate, n-C16:0) | 2-hexadecanoyl-sn-glycerol 3-phosphate + H2O → Glycerol 3-phosphate + 2 H+ + Hexadecanoate (n-C16:0) | cytosol | 3.1.1.5 | ERR1022445.contigs.RAST.CDS.1867 | -
LPLIPAL2A161: Lysophospholipase L2 (2-acylglycerophosphotidate, n-C16:1) | 2-hexadec-9-enoyl-sn-glycerol 3-phosphate + H2O → Glycerol 3-phosphate + 2 H+ + Hexadecenoate (n-C16:1) | cytosol | 3.1.1.5 | ERR1022445.contigs.RAST.CDS.1867 | -
LPLIPAL2A180: Lysophospholipase L2 (2-acylglycerophosphotidate, n-C18:0) | 2-octadecanoyl-sn-glycerol 3-phosphate + H2O → Glycerol 3-phosphate + 2 H+ + octadecanoate (n-C18:0) | cytosol | 3.1.1.5 | ERR1022445.contigs.RAST.CDS.1867 | -
LPLIPAL2A181: Lysophospholipase L2 (2-acylglycerophosphotidate, n-C18:1) | 2-octadec-11-enoyl-sn-glycerol 3-phosphate + H2O → Glycerol 3-phosphate + 2 H+ + octadecenoate (n-C18:1) | cytosol | 3.1.1.5 | ERR1022445.contigs.RAST.CDS.1867 | -
LPLIPAL2E120: Lysophospholipase L2 (2-acylglycerophosphoethanolamine, n-C12:0) | 2-Acyl-sn-glycero-3-phosphoethanolamine (n-C12:0) + H2O → laurate + sn-Glycero-3-phosphoethanolamine + H+ | cytosol | 3.1.1.5 | ERR1022445.contigs.RAST.CDS.1867 | -
LPLIPAL2E140: Lysophospholipase L2 (2-acylglycerophosphoethanolamine, n-C14:0) | 2-Acyl-sn-glycero-3-phosphoethanolamine (n-C14:0) + H2O → sn-Glycero-3-phosphoethanolamine + H+ + tetradecanoate (n-C14:0) | cytosol | 3.1.1.5 | ERR1022445.contigs.RAST.CDS.1867 | -
LPLIPAL2E141: Lysophospholipase L2 (2-acylglycerophosphoethanolamine, n-C14:1) | 2-Acyl-sn-glycero-3-phosphoethanolamine (n-C14:1) + H2O → sn-Glycero-3-phosphoethanolamine + H+ + tetradecenoate (n-C14:1) | cytosol | 3.1.1.5 | ERR1022445.contigs.RAST.CDS.1867 | -
LPLIPAL2E160: Lysophospholipase L2 (2-acylglycerophosphoethanolamine, n-C16:0) | 2-Acyl-sn-glycero-3-phosphoethanolamine (n-C16:0) + H2O → sn-Glycero-3-phosphoethanolamine + H+ + Hexadecanoate (n-C16:0) | cytosol | 3.1.1.5 | ERR1022445.contigs.RAST.CDS.1867 | -
LPLIPAL2E161: Lysophospholipase L2 (2-acylglycerophosphoethanolamine, n-C16:1) | 2-Acyl-sn-glycero-3-phosphoethanolamine (n-C16:1) + H2O → sn-Glycero-3-phosphoethanolamine + H+ + Hexadecenoate (n-C16:1) | cytosol | 3.1.1.5 | ERR1022445.contigs.RAST.CDS.1867 | -
LPLIPAL2E180: Lysophospholipase L2 (2-acylglycerophosphoethanolamine, n-C18:0) | 2-Acyl-sn-glycero-3-phosphoethanolamine (n-C18:0) + H2O → sn-Glycero-3-phosphoethanolamine + H+ + octadecanoate (n-C18:0) | cytosol | 3.1.1.5 | ERR1022445.contigs.RAST.CDS.1867 | -
LPLIPAL2E181: Lysophospholipase L2 (2-acylglycerophosphoethanolamine, n-C18:1) | 2-Acyl-sn-glycero-3-phosphoethanolamine (n-C18:1) + H2O → sn-Glycero-3-phosphoethanolamine + H+ + octadecenoate (n-C18:1) | cytosol | 3.1.1.5 | ERR1022445.contigs.RAST.CDS.1867 | -
LPLIPAL2G120: Lysophospholipase L2 (2-acylglycerophosphoglycerol, n-C12:0) | 2-Acyl-sn-glycero-3-phosphoglycerol (n-C12:0) + H2O → laurate + Glycerophosphoglycerol + H+ | cytosol | 3.1.1.5 | ERR1022445.contigs.RAST.CDS.1867 | -
LPLIPAL2G140: Lysophospholipase L2 (2-acylglycerophosphoglycerol, n-C14:0) | 2-Acyl-sn-glycero-3-phosphoglycerol (n-C14:0) + H2O → Glycerophosphoglycerol + H+ + tetradecanoate (n-C14:0) | cytosol | 3.1.1.5 | ERR1022445.contigs.RAST.CDS.1867 | -
LPLIPAL2G141: Lysophospholipase L2 (2-acylglycerophosphoglycerol, n-C14:1) | 2-Acyl-sn-glycero-3-phosphoglycerol (n-C14:1) + H2O → Glycerophosphoglycerol + H+ + tetradecenoate (n-C14:1) | cytosol | 3.1.1.5 | ERR1022445.contigs.RAST.CDS.1867 | -
LPLIPAL2G160: Lysophospholipase L2 (2-acylglycerophosphoglycerol, n-C16:0) | 2-Acyl-sn-glycero-3-phosphoglycerol (n-C16:0) + H2O → Glycerophosphoglycerol + H+ + Hexadecanoate (n-C16:0) | cytosol | 3.1.1.5 | ERR1022445.contigs.RAST.CDS.1867 | -
LPLIPAL2G161: Lysophospholipase L2 (2-acylglycerophosphoglycerol, n-C16:1) | 2-Acyl-sn-glycero-3-phosphoglycerol (n-C16:1) + H2O → Glycerophosphoglycerol + H+ + Hexadecenoate (n-C16:1) | cytosol | 3.1.1.5 | ERR1022445.contigs.RAST.CDS.1867 | -
LPLIPAL2G180: Lysophospholipase L2 (2-acylglycerophosphoglycerol, n-C18:0) | 2-Acyl-sn-glycero-3-phosphoglycerol (n-C18:0) + H2O → Glycerophosphoglycerol + H+ + octadecanoate (n-C18:0) | cytosol | 3.1.1.5 | ERR1022445.contigs.RAST.CDS.1867 | -
LPLIPAL2G181: Lysophospholipase L2 (2-acylglycerophosphoglycerol, n-C18:1) | 2-Acyl-sn-glycero-3-phosphoglycerol (n-C18:1) + H2O → Glycerophosphoglycerol + H+ + octadecenoate (n-C18:1) | cytosol | 3.1.1.5 | ERR1022445.contigs.RAST.CDS.1867 | -

Genes: ERR1022445.contigs.RAST.CDS.3580, ERR1022445.contigs.RAST.CDS.4309, ERR1022445.contigs.RAST.CDS.1101, ERR1022445.contigs.RAST.CDS.2960, ERR1022445.contigs.RAST.CDS.1590, ERR1022445.contigs.RAST.CDS.1710, ERR1022445.contigs.RAST.CDS.3943, ERR1022445.contigs.RAST.CDS.2143, ERR1022445.contigs.RAST.CDS.163, ERR1022445.contigs.RAST.CDS.3445, ERR1022445.contigs.RAST.CDS.164, ERR1022445.contigs.RAST.CDS.502, ERR1022445.contigs.RAST.CDS.1133, ERR1022445.contigs.RAST.CDS.1867, ERR1022445.contigs.RAST.CDS.3532